Exchange/demand reactions in Homo sapiens (part 2 of 4)
Subsystem of HealthyGEM (ssbio/Alveolar-Macrophage), a genome-scale metabolic model of Homo sapiens. It holds 1016 reactions.

361. Exchange of Gm2-Pool (MAR01972)
   GM2 [extracellular] <-> GM2 [boundary]

362. Exchange of Gm1-Pool (MAR01975)
   GM1 [extracellular] <-> GM1 [boundary]

363. Exchange of 5-O-Phosphonato-Alpha-D-Ribofuranosyl Diphosphate (MAR01984)
   PRPP [extracellular] <-> PRPP [boundary]

364. Exchange of [ (2R, 3S, 4R, 5R)-5- (2, 4-Dioxo-1, 2, 3, 4-Tetrahydropyrimidin-1-Yl)-3, 4-Dihydroxyoxolan-2-Yl]Methyl {[ (3R, 4S, 5S, 6R)-3, 4, 5-Trihydroxy-6- (Hydroxymethyl)Oxan-2-Yl Phosphonato]Oxy}Phosphonate (MAR01986)
   UDP-glucose [extracellular] <-> UDP-glucose [boundary]

365. Exchange of Prostaglandin H2 (MAR04092)
   prostaglandin H2 [extracellular] <-> prostaglandin H2 [boundary]

366. Exchange of Prostaglandin I2 (MAR04094)
   prostaglandin I2 [extracellular] <-> prostaglandin I2 [boundary]

367. Exchange of CDP (MAR04096)
   CDP [extracellular] <-> CDP [boundary]

368. Exchange of ({[ (2R, 3S, 5R)-3-Hydroxy-5- (5-Methyl-2, 4-Dioxo-1, 2, 3, 4-Tetrahydropyrimidin-1-Yl)Oxolan-2-Yl]Methyl Phosphonato}Oxy)Phosphonate (MAR04098)
   dTDP [extracellular] <-> dTDP [boundary]

369. Exchange of L-3-Cyanoalanine (MAR04100)
   L-3-cyanoalanine [extracellular] <-> L-3-cyanoalanine [boundary]

370. Exchange of Haptoglobin (MAR04119)
   haptoglobin [extracellular] <-> haptoglobin [boundary]

371. Exchange of Chitobiose (MAR04142)
   chitobiose [extracellular] <-> chitobiose [boundary]

372. Exchange of Taurolithocholate (MAR04146)
   taurolithocholate [extracellular] <-> taurolithocholate [boundary]

373. Exchange of Glycolithocholate (MAR04148)
   glycolithocholate [extracellular] <-> glycolithocholate [boundary]

374. Exchange of Tauroursodeoxycholate (MAR04150)
   tauroursodeoxycholate [extracellular] <-> tauroursodeoxycholate [boundary]

375. Exchange of Glycoursodeoxycholate (MAR04151)
   glycoursodeoxycholate [extracellular] <-> glycoursodeoxycholate [boundary]

376. Chenodeoxycholic acid 3-sulfate exchange (MAR04153)
   sulfochenodeoxycholate [extracellular] <-> sulfochenodeoxycholate [boundary]

377. Exchange of Glutathionyl-Leuc4 (MAR04155)
   glutathionyl-leukotriene C4 [extracellular] <-> glutathionyl-leukotriene C4 [boundary]

378. Exchange of S-Glutathionyl-2-4-Dinitrobenzene (MAR04157)
   S-glutathionyl-2-4-dinitrobenzene [extracellular] <-> S-glutathionyl-2-4-dinitrobenzene [boundary]

379. Exchange of S-Glutathionyl-Ethacrynic-Acid (MAR04161)
   S-glutathionyl-ethacrynic acid [extracellular] <-> S-glutathionyl-ethacrynic acid [boundary]

380. Exchange of Lithocholate (MAR04164)
   lithocholate [extracellular] <-> lithocholate [boundary]

381. Ursodeoxycholic acid exchange (MAR04173)
   ursodeoxycholate [extracellular] <-> ursodeoxycholate [boundary]

382. Exchange of Sulfoglycolithocholate (MAR04178)
   sulfoglycolithocholate [extracellular] <-> sulfoglycolithocholate [boundary]

383. Exchange of 2-[ (4R)-4-[ (1S, 2S, 5R, 7R, 10R, 11S, 14R, 15R)-2, 15-Dimethyl-5- (Sulfonatooxy)Tetracyclo[8.7.0.0^{2, 7}.0^{11, 15}]Heptadecan-14-Yl]Pentanamido]Ethane-1-Sulfonate (MAR04181)
   sulfotaurolithocholate [extracellular] <-> sulfotaurolithocholate [boundary]

384. Exchange of Reverse-Triiodthyronine (MAR04195)
   reverse triiodthyronine [extracellular] <-> reverse triiodthyronine [boundary]

385. Exchange of Prostaglandin A1 (MAR04203)
   prostaglandin A1 [extracellular] <-> prostaglandin A1 [boundary]

386. Exchange of Prostaglandin-A2 (MAR04213)
   prostaglandin A2 [extracellular] <-> prostaglandin A2 [boundary]

387. Exchange of Prostaglandin-B1 (MAR04215)
   prostaglandin B1 [extracellular] <-> prostaglandin B1 [boundary]

388. Exchange of Prostaglandin-B2 (MAR04217)
   prostaglandin B2 [extracellular] <-> prostaglandin B2 [boundary]

389. Exchange of Prostaglandin C1 (MAR04221)
   prostaglandin C1 [extracellular] <-> prostaglandin C1 [boundary]

390. Exchange of Prostaglandin-C2 (MAR04223)
   prostaglandin C2 [extracellular] <-> prostaglandin C2 [boundary]

391. Exchange of Prostaglandin-D1 (MAR04226)
   prostaglandin D1 [extracellular] <-> prostaglandin D1 [boundary]

392. Exchange of Prostaglandin-D3 (MAR04229)
   prostaglandin D3 [extracellular] <-> prostaglandin D3 [boundary]

393. Exchange of Prostaglandin-E3 (MAR04230)
   prostaglandin E3 [extracellular] <-> prostaglandin E3 [boundary]

394. Exchange of Prostaglandin-F1Alpha (MAR04234)
   prostaglandin F1alpha [extracellular] <-> prostaglandin F1alpha [boundary]

395. Exchange of Prostaglandin-F2Beta (MAR04236)
   prostaglandin F2beta [extracellular] <-> prostaglandin F2beta [boundary]

396. Exchange of Prostaglandin-G2 (MAR04238)
   prostaglandin G2 [extracellular] <-> prostaglandin G2 [boundary]

397. Exchange of Malonyl Coenzyme A (MAR04240)
   malonyl-CoA [extracellular] <-> malonyl-CoA [boundary]

398. Exchange of Arachidyl Coenzyme A (MAR04247)
   eicosanoyl-CoA [extracellular] <-> eicosanoyl-CoA [boundary]

399. Exchange of Coenzyme A (MAR04256)
   CoA [extracellular] <-> CoA [boundary]

400. Exchange of 3-Oxodocosanoyl Coenzyme A (MAR04258)
   3-oxodocosanoyl-CoA [extracellular] <-> 3-oxodocosanoyl-CoA [boundary]

401. Exchange of Spermine Monoaldehyde (MAR04272)
   spermine monoaldehyde [extracellular] <-> spermine monoaldehyde [boundary]

402. Exchange of Spermidine Monoaldehyde 2 (MAR04273)
   spermidine monoaldehyde 2 [extracellular] <-> spermidine monoaldehyde 2 [boundary]

403. Exchange of Spermidine Dialdehyde (MAR04286)
   spermidine dialdehyde [extracellular] <-> spermidine dialdehyde [boundary]

404. Exchange of Hypothiocyanite (MAR04289)
   hypothiocyanite [extracellular] <-> hypothiocyanite [boundary]

405. Exchange of Spermidine Monoaldehyde 1 (MAR04292)
   spermidine monoaldehyde 1 [extracellular] <-> spermidine monoaldehyde 1 [boundary]

406. Exchange of Maltopentaose (MAR04293)
   maltopentaose [extracellular] <-> maltopentaose [boundary]

407. Exchange of Beta-Casomorphin (MAR04294)
   beta-casomorphin [extracellular] <-> beta-casomorphin [boundary]

408. Exchange of Beta-Casomorphin (1-6) (MAR04298)
   beta-casomorphin (1-6) [extracellular] <-> beta-casomorphin (1-6) [boundary]

409. Exchange of Neocasomorphin (MAR04305)
   neocasomorphin [extracellular] <-> neocasomorphin [boundary]

410. Exchange of Neocasomorphin (1-5) (MAR04307)
   neocasomorphin (1-5) [extracellular] <-> neocasomorphin (1-5) [boundary]

411. Exchange of Apelin-13 (MAR04309)
   apelin-13 [extracellular] <-> apelin-13 [boundary]

412. Exchange of Apelin (1-12) (MAR04311)
   apelin-(1-12) [extracellular] <-> apelin-(1-12) [boundary]

413. Exchange of Maltoheptaose (MAR04322)
   maltoheptaose [extracellular] <-> maltoheptaose [boundary]

414. Exchange of Maltononaose (MAR04325)
   maltononaose [extracellular] <-> maltononaose [boundary]

415. Exchange of Cyanosulfurous Acid Anion (MAR04327)
   Cyanosulfurous Acid Anion [extracellular] <-> Cyanosulfurous Acid Anion [boundary]

416. Exchange of Cyanate (MAR04334)
   Cyanate [extracellular] <-> Cyanate [boundary]

417. Exchange of 2',3'-Cyclic UMP (MAR04337)
   2,3-cyclic-UMP [extracellular] <-> 2,3-cyclic-UMP [boundary]

418. Exchange of 3'-UMP (MAR04339)
   3-UMP [extracellular] <-> 3-UMP [boundary]

419. Exchange of Kinetensin (MAR04341)
   kinetensin [extracellular] <-> kinetensin [boundary]

420. Exchange of Kinetensin 1-7 (MAR04349)
   kinetensin 1-7 [extracellular] <-> kinetensin 1-7 [boundary]

421. Exchange of Kinetensin 1-8 (MAR04353)
   kinetensin 1-8 [extracellular] <-> kinetensin 1-8 [boundary]

422. Exchange of Neuromedin N (MAR04357)
   neuromedin N [extracellular] <-> neuromedin N [boundary]

423. Exchange of Neuromedin N (1-4) (MAR04359)
   neuromedin N(1-4) [extracellular] <-> neuromedin N(1-4) [boundary]

424. Exchange of Kinetensin 1-3 (MAR04361)
   kinetensin 1-3 [extracellular] <-> kinetensin 1-3 [boundary]

425. Exchange of Kinetensin 4-8 (MAR04362)
   kinetensin 4-8 [extracellular] <-> kinetensin 4-8 [boundary]

426. Exchange of N-Acetyl-Seryl-Aspartyl-Lysyl-Proline (MAR04364)
   N-acetyl-seryl-aspartyl-lysyl-proline [extracellular] <-> N-acetyl-seryl-aspartyl-lysyl-proline [boundary]

427. Exchange of N-Acetyl-Seryl-Aspartate (MAR04366)
   N-acetyl-seryl-aspartate [extracellular] <-> N-acetyl-seryl-aspartate [boundary]

428. Exchange of Lysyl-Proline (MAR04369)
   lysyl-proline [extracellular] <-> lysyl-proline [boundary]

429. Exchange of Hypochlorous Acid (MAR04374)
   hypochlorite [extracellular] <-> hypochlorite [boundary]

430. Exchange of Nitryl Chloride (MAR04376)
   nitryl-chloride [extracellular] <-> nitryl-chloride [boundary]

431. Exchange of Gama-Cehc-Glucuronide (MAR04378)
   gamma-CEHC-glucuronide [extracellular] <-> gamma-CEHC-glucuronide [boundary]

432. Exchange of Gama-Carboxyethyl-Hydroxychroman (MAR04380)
   gamma-carboxyethyl-hydroxychroman [extracellular] <-> gamma-carboxyethyl-hydroxychroman [boundary]

433. Exchange of Alloxan (MAR04392)
   alloxan [extracellular] <-> alloxan [boundary]

434. Exchange of Alpha-Cehc-Glucuronide (MAR04405)
   alpha-CEHC-glucuronide [extracellular] <-> alpha-CEHC-glucuronide [boundary]

435. Exchange of 3'-Carboxy-Alpha-Chromanol (MAR04407)
   3-carboxy-alpha-chromanol [extracellular] <-> 3-carboxy-alpha-chromanol [boundary]

436. Exchange of (5Z, 9E, 14Z)- (8Xi, 11R, 12S)-11, 12-Epoxy-8-Hydroxyicosa-5, 9, 14-Trienoate (MAR04409)
   hepoxilin A3 [extracellular] <-> hepoxilin A3 [boundary]

437. Exchange of Docosenoic Acid (C22:1) (MAR04927)
   cis-erucic acid [extracellular] <-> cis-erucic acid [boundary]

438. Exchange of Behenic Acid (MAR04929)
   behenic acid [extracellular] <-> behenic acid [boundary]

439. Exchange of Hydroxy Proline (MAR08386)
   trans-4-hydroxy-L-proline [extracellular] <-> trans-4-hydroxy-L-proline [boundary]

440. Exchange of Adenosylcobalamin (MAR08400)
   cobamide-coenzyme [extracellular] <-> cobamide-coenzyme [boundary]

441. Exchange of Alanylalanine (MAR08422)
   D-alanyl-D-alanine [extracellular] <-> D-alanyl-D-alanine [boundary]

442. Exchange of Carnosine (MAR08644)
   carnosine [extracellular] <-> carnosine [boundary]

443. Exchange of Deoxycholic Acid (MAR08646)
   3alpha,12alpha-dihydroxy-5beta-cholanate [extracellular] <-> 3alpha,12alpha-dihydroxy-5beta-cholanate [boundary]

444. Exchange of Glycylglycine (MAR08701)
   Glycyl-Glycine [extracellular] <-> Glycyl-Glycine [boundary]

445. Exchange of Glycylsarcosine (MAR08705)
   Glycylsarcosine [extracellular] <-> Glycylsarcosine [boundary]

446. Exchange of Leucylglycine (MAR08948)
   Leucyl-Glycine [extracellular] <-> Leucyl-Glycine [boundary]

447. Exchange of Leucylleucine (MAR08949)
   Leucylleucine [extracellular] <-> Leucylleucine [boundary]

448. Exchange of Taurodeoxycholic Acid (MAR08959)
   taurodeoxycholate [extracellular] <-> taurodeoxycholate [boundary]

449. Exchange of FMN (MAR08962)
   FMN [extracellular] <-> FMN [boundary]

450. Exchange of S-Adenosyl-L-Homocysteine (MAR09026)
   SAH [extracellular] <-> SAH [boundary]

451. Exchange of 5-Hydroxyindoleacetate (MAR09843)
   5-hydroxyindoleacetate [extracellular] <-> 5-hydroxyindoleacetate [boundary]

452. Exchange of L-Cystathionine (MAR09846)
   L-cystathionine [extracellular] <-> L-cystathionine [boundary]

453. Exchange of Kynurenic Acid (MAR09855)
   4-hydroxy-2-quinolinecarboxylic acid [extracellular] <-> 4-hydroxy-2-quinolinecarboxylic acid [boundary]

454. Exchange of L-Kynurenine (MAR09857)
   kynurenine [extracellular] <-> kynurenine [boundary]

455. Exchange of Quinolinic Acid (MAR09859)
   quinolinate [extracellular] <-> quinolinate [boundary]

456. Exchange (MAR09865)
   3-hydroxy-L-kynurenine [extracellular] <-> 3-hydroxy-L-kynurenine [boundary]

457. Exchange of O-Acetylcarnitine (MAR09920)
   O-acetylcarnitine [extracellular] <-> O-acetylcarnitine [boundary]

458. Exchange of O-Propanoylcarnitine (MAR09921)
   O-propanoylcarnitine [extracellular] <-> O-propanoylcarnitine [boundary]

459. Exchange of 6Z,9Z-Octadecadienoylcarnitine (MAR09922)
   (6Z,9Z)-octadecadienoylcarnitine [extracellular] <-> (6Z,9Z)-octadecadienoylcarnitine [boundary]

460. Exchange of L-Oleoylcarnitine (MAR09923)
   octadecenoylcarnitine(5) [extracellular] <-> octadecenoylcarnitine(5) [boundary]

461. Exchange of O-Octadecanoyl-R-Carnitine (MAR09924)
   stearoylcarnitine [extracellular] <-> stearoylcarnitine [boundary]

462. Exchange of L-Palmitoylcarnitine (MAR09925)
   L-palmitoylcarnitine [extracellular] <-> L-palmitoylcarnitine [boundary]

463. Exchange of Palmitoleoyl-Carnitine (MAR09926)
   palmitoleoyl-carnitine [extracellular] <-> palmitoleoyl-carnitine [boundary]

464. Exchange of 12-Hydroperoxyeicosa-5, 8, 10, 14-Tetraenoate (MAR10179)
   12(S)-HPETE [extracellular] <-> 12(S)-HPETE [boundary]

465. Exchange of 2-Oxoadipate (MAR10183)
   2-oxoadipate [extracellular] <-> 2-oxoadipate [boundary]

466. Exchange of S-Adenosyl-L-Methionine (MAR10202)
   SAM [extracellular] <-> SAM [boundary]

467. Exchange of N-Acetylmethionine (MAR10207)
   N-acetylmethionine [extracellular] <-> N-acetylmethionine [boundary]

468. Transport of 5Beta-Cholestane-3Alpha, 7Alpha, 12Alpha, 24S, 25-Pentol, ABC Transport (MAR10220)
   5beta-cholestane-3alpha,7alpha,12alpha,24s,25-pentol [extracellular] <-> 5beta-cholestane-3alpha,7alpha,12alpha,24s,25-pentol [boundary]

469. Exchange of 15-Hydroxy- (8Z, 11Z, 13E)-Eicosatrienoate (MAR10227)
   15(S)-HETrE [extracellular] <-> 15(S)-HETrE [boundary]

470. Exchange of Homocarnosine (MAR10248)
   homocarnosine [extracellular] <-> homocarnosine [boundary]

471. Exchange of L-Pipecolic Acid (MAR10255)
   L-pipecolate [extracellular] <-> L-pipecolate [boundary]

472. Exchange of N-Acetyl-L-Aspartate (MAR10264)
   N-acetyl-L-aspartate [extracellular] <-> N-acetyl-L-aspartate [boundary]

473. Exchange of 2-Linoleoylglycerophosphocholine (MAR10270)
   2-Linoleoylglycerophosphocholine [extracellular] <-> 2-Linoleoylglycerophosphocholine [boundary]

474. Exchange of 2-Oleoylglycerophosphocholine (MAR10271)
   2-Oleoylglycerophosphocholine [extracellular] <-> 2-Oleoylglycerophosphocholine [boundary]

475. Exchange of 2-Stearoylglycerophosphocholine (MAR10273)
   2-Stearoylglycerophosphocholine [extracellular] <-> 2-Stearoylglycerophosphocholine [boundary]

476. Exchange of 1-Arachidonoyl-Glycero-3-Phosphocholine (MAR10274)
   1-Arachidonoyl-Glycero-3-Phosphocholine [extracellular] <-> 1-Arachidonoyl-Glycero-3-Phosphocholine [boundary]

477. Exchange of 1-Docosahexaenoylglycerophosphocholine (MAR10275)
   1-Docosahexaenoylglycerophosphocholine [extracellular] <-> 1-Docosahexaenoylglycerophosphocholine [boundary]

478. Exchange of 1-Eicosadienoylglycerophosphocholine (Delta 11, 14) (MAR10276)
   1-Eicosadienoylglycerophosphocholine (Delta 11,14) [extracellular] <-> 1-Eicosadienoylglycerophosphocholine (Delta 11,14) [boundary]

479. Exchange of 1-Eicosatrienoylglycerophosphocholine (Delta 11, 14, 17) (MAR10277)
   1-Eicosatrienoylglycerophosphocholine (Delta 11, 14, 17) [extracellular] <-> 1-Eicosatrienoylglycerophosphocholine (Delta 11, 14, 17) [boundary]

480. Exchange of 1-Heptadecanoylglycerophosphocholine (MAR10278)
   1-Heptadecanoylglycerophosphocholine [extracellular] <-> 1-Heptadecanoylglycerophosphocholine [boundary]

481. Exchange of 1-Linoleoylglycerophosphocholine (Delta 9, 12) (MAR10279)
   1-Linoleoylglycerophosphocholine (Delta 9,12) [extracellular] <-> 1-Linoleoylglycerophosphocholine (Delta 9,12) [boundary]

482. Exchange of 1-Myristoylglycerophosphocholine (MAR10280)
   1-Myristoylglycerophosphocholine [extracellular] <-> 1-Myristoylglycerophosphocholine [boundary]

483. Exchange of 1-Pentadecanoylglycerophosphocholine, Sn1-Lpc (15:0) (MAR10281)
   1-Pentadecanoylglycerophosphocholine, Sn1-Lpc (15:0) [extracellular] <-> 1-Pentadecanoylglycerophosphocholine, Sn1-Lpc (15:0) [boundary]

484. Exchange of 1-Octadeca-Trienoylglycerophosphocholine, Sn1-Lpc (18:3, Delta 9, 12, 15) (MAR10282)
   1-Octadeca-Trienoylglycerophosphocholine, Sn1-Lpc (18:3, Delta 9, 12, 15) [extracellular] <-> 1-Octadeca-Trienoylglycerophosphocholine, Sn1-Lpc (18:3, Delta 9, 12, 15) [boundary]

485. Exchange of 1-Octadeca-Trienoylglycerophosphocholine, Sn1-Lpc (18:3, Delta 6, 9, 12) (MAR10283)
   1-Octadeca-Trienoylglycerophosphocholine, Sn1-Lpc (18:3, Delta 6, 9, 12) [extracellular] <-> 1-Octadeca-Trienoylglycerophosphocholine, Sn1-Lpc (18:3, Delta 6, 9, 12) [boundary]

486. Exchange of 1-NoNADecanoylglycerophosphocholine, Sn1-Lpc (19:0) (MAR10284)
   1-Nonadecanoylglycerophosphocholine, Sn1-Lpc (19:0) [extracellular] <-> 1-Nonadecanoylglycerophosphocholine, Sn1-Lpc (19:0) [boundary]

487. Exchange of 1-Eicosenoylglycerophosphocholine (Delta 11) , Sn1-Lpc (20:1) (MAR10285)
   1-Eicosenoylglycerophosphocholine (Delta 11) ,Sn1-Lpc (20:1) [extracellular] <-> 1-Eicosenoylglycerophosphocholine (Delta 11) ,Sn1-Lpc (20:1) [boundary]

488. Exchange of 1-Dihomo-Linolenoylglycerophosphocholine (20:3, Delta 8, 11, 14), Lysopc A C20:3 (MAR10286)
   1-Dihomo-Linolenoylglycerophosphocholine (20:3, Delta 8, 11, 14), Lysopc A C20:3 [extracellular] <-> 1-Dihomo-Linolenoylglycerophosphocholine (20:3, Delta 8, 11, 14), Lysopc A C20:3 [boundary]

489. Exchange of 1-Eicosatetraenoylglycerophosphocholine (Delta 8, 11, 14, 17), Sn1-Lpc (20:4) (MAR10287)
   1-Eicosatetraenoylglycerophosphocholine (Delta 8, 11, 14, 17), Sn1-Lpc (20:4) [extracellular] <-> 1-Eicosatetraenoylglycerophosphocholine (Delta 8, 11, 14, 17), Sn1-Lpc (20:4) [boundary]

490. Exchange of 1-Eicosapentenoylglycerophosphocholine (Delta 5, 8, 11, 14, 17), Sn1-Lpc (20:5) (MAR10288)
   1-Eicosapentenoylglycerophosphocholine (Delta 5, 8, 11, 14, 17), Sn1-Lpc (20:5) [extracellular] <-> 1-Eicosapentenoylglycerophosphocholine (Delta 5, 8, 11, 14, 17), Sn1-Lpc (20:5) [boundary]

491. Exchange of 1-Docosatetraenoylglycerophosphocholine (Delta 7, 10, 13, 16), Sn1-Lpc (22:4) (MAR10289)
   1-Docosatetraenoylglycerophosphocholine (Delta 7, 10, 13, 16), Sn1-Lpc (22:4) [extracellular] <-> 1-Docosatetraenoylglycerophosphocholine (Delta 7, 10, 13, 16), Sn1-Lpc (22:4) [boundary]

492. Exchange of 1-Docosapentenoylglycerophosphocholine (Delta 7, 10, 13, 16, 19), Sn1-Lpc (22:5)-W3 (MAR10290)
   1-Docosapentenoylglycerophosphocholine (Delta 7, 10, 13, 16, 19), Sn1-Lpc (22:5)-W3 [extracellular] <-> 1-Docosapentenoylglycerophosphocholine (Delta 7, 10, 13, 16, 19), Sn1-Lpc (22:5)-W3 [boundary]

493. Exchange of 1-Docosapentenoylglycerophosphocholine (Delta 4, 7, 10, 13, 16), Sn1-Lpc (22:5)-W6 (MAR10291)
   1-Docosapentenoylglycerophosphocholine (Delta 4, 7, 10, 13, 16), Sn1-Lpc (22:5)-W6 [extracellular] <-> 1-Docosapentenoylglycerophosphocholine (Delta 4, 7, 10, 13, 16), Sn1-Lpc (22:5)-W6 [boundary]

494. Exchange of 1-Docosahexenoylglycerophosphocholine (Delta 4, 7, 10, 13, 16, 19), Sn1-Lpc (22:6) (MAR10292)
   1-Docosahexenoylglycerophosphocholine (Delta 4, 7, 10, 13, 16, 19), Sn1-Lpc (22:6) [extracellular] <-> 1-Docosahexenoylglycerophosphocholine (Delta 4, 7, 10, 13, 16, 19), Sn1-Lpc (22:6) [boundary]

495. Exchange of 1-Lignocericylglycerophosphocholine (24:0), Lysopc A C24 (MAR10293)
   1-Lignocericylglycerophosphocholine (24:0), Lysopc A C24 [extracellular] <-> 1-Lignocericylglycerophosphocholine (24:0), Lysopc A C24 [boundary]

496. Exchange of 1-Oleoylglycerophosphocholine (Delta 9) (MAR10297)
   1-Oleoylglycerophosphocholine (Delta 9) [extracellular] <-> 1-Oleoylglycerophosphocholine (Delta 9) [boundary]

497. Exchange of 1-Palmitoylglycerophosphocholine (MAR10298)
   1-Palmitoylglycerophosphocholine [extracellular] <-> 1-Palmitoylglycerophosphocholine [boundary]

498. Exchange of 1-Palmitoleoylglycerophosphocholine (Delta 9) (MAR10299)
   1-Palmitoleoylglycerophosphocholine (Delta 9) [extracellular] <-> 1-Palmitoleoylglycerophosphocholine (Delta 9) [boundary]

499. Exchange of 1-Stearoylglycerophosphocholine (MAR10300)
   1-Stearoylglycerophosphocholine [extracellular] <-> 1-Stearoylglycerophosphocholine [boundary]

500. Exchange of 1-Didecanoylglycerophosphoethanolamine (C12:0 Pe) (MAR10302)
   1-Didecanoylglycerophosphoethanolamine (C12:0 Pe) [extracellular] <-> 1-Didecanoylglycerophosphoethanolamine (C12:0 Pe) [boundary]

501. Exchange of 1-Tridecanoylglycerophosphoethanolamine (C13:0 Pe) (MAR10303)
   1-Tridecanoylglycerophosphoethanolamine (C13:0 Pe) [extracellular] <-> 1-Tridecanoylglycerophosphoethanolamine (C13:0 Pe) [boundary]

502. Exchange of 1-Myristoylglycerophosphoethanolamine (C14:0 Pe) (MAR10304)
   1-Myristoylglycerophosphoethanolamine (C14:0 Pe) [extracellular] <-> 1-Myristoylglycerophosphoethanolamine (C14:0 Pe) [boundary]

503. Exchange of 1-Pentadecanoylglycerophosphoethanolamine (C15:0 Pe) (MAR10305)
   1-Pentadecanoylglycerophosphoethanolamine (C15:0 Pe) [extracellular] <-> 1-Pentadecanoylglycerophosphoethanolamine (C15:0 Pe) [boundary]

504. Exchange of 1-Hexadecenoylglycerophosphoethanolamine (C16:1 Pe, Delta 9) (MAR10306)
   1-Hexadecenoylglycerophosphoethanolamine (C16:1 Pe, Delta 9) [extracellular] <-> 1-Hexadecenoylglycerophosphoethanolamine (C16:1 Pe, Delta 9) [boundary]

505. Exchange of 1-Heptadecanoylglycerophosphoethanolamine (C17:0 Pe) (MAR10307)
   1-Heptadecanoylglycerophosphoethanolamine (C17:0 Pe) [extracellular] <-> 1-Heptadecanoylglycerophosphoethanolamine (C17:0 Pe) [boundary]

506. Exchange of 1-Eicosatrienoylglycerophosphoethanolamine (Delta 11, 14, 17), Lpe (20:3) (MAR10308)
   1-Eicosatrienoylglycerophosphoethanolamine (Delta 11, 14, 17), Lpe (20:3) [extracellular] <-> 1-Eicosatrienoylglycerophosphoethanolamine (Delta 11, 14, 17), Lpe (20:3) [boundary]

507. Exchange of 1-Docosahexenoylglyceroethanolamine (Delta 4, 7, 10, 13, 16, 19), Lpe (22:6) (MAR10310)
   1-Docosahexenoylglyceroethanolamine (Delta 4, 7, 10, 13, 16, 19), Lpe (22:6) [extracellular] <-> 1-Docosahexenoylglyceroethanolamine (Delta 4, 7, 10, 13, 16, 19), Lpe (22:6) [boundary]

508. Exchange of 2-Linoleoylglycerophosphoethanolamine (MAR10311)
   2-Linoleoylglycerophosphoethanolamine [extracellular] <-> 2-Linoleoylglycerophosphoethanolamine [boundary]

509. Exchange of 1-Arachidonoyl-Sn-Glycero-3-Phosphoethanolamine (MAR10312)
   1-Arachidonoyl-Sn-Glycero-3-Phosphoethanolamine [extracellular] <-> 1-Arachidonoyl-Sn-Glycero-3-Phosphoethanolamine [boundary]

510. Exchange of 1-Dihomo-Linolenoylglycerophosphoethanolamine (20:3, Delta 8, 11, 14) (MAR10313)
   1-Dihomo-Linolenoylglycerophosphoethanolamine (20:3, Delta 8, 11, 14) [extracellular] <-> 1-Dihomo-Linolenoylglycerophosphoethanolamine (20:3, Delta 8, 11, 14) [boundary]

511. Exchange of 1-Linoleoylglycerophosphoethanolamine (Delta 9, 12) (MAR10314)
   1-Linoleoylglycerophosphoethanolamine (Delta 9,12) [extracellular] <-> 1-Linoleoylglycerophosphoethanolamine (Delta 9,12) [boundary]

512. Exchange of 1-Oleoylglycerophosphoethanolamine (Delta 9) (MAR10316)
   1-Oleoylglycerophosphoethanolamine (Delta 9) [extracellular] <-> 1-Oleoylglycerophosphoethanolamine (Delta 9) [boundary]

513. Exchange of 1-Palmitoylglycerophosphoethanolamine (MAR10317)
   1-Palmitoylglycerophosphoethanolamine [extracellular] <-> 1-Palmitoylglycerophosphoethanolamine [boundary]

514. Exchange of 1-Stearoylglycerophosphoethanolamine (MAR10318)
   1-Stearoylglycerophosphoethanolamine [extracellular] <-> 1-Stearoylglycerophosphoethanolamine [boundary]

515. Exchange of Sphingomyelin (D18:0/24:1) (MAR10322)
   Sm (D18:0/24:1), Sphingomyelin [extracellular] <-> Sm (D18:0/24:1), Sphingomyelin [boundary]

516. Exchange of Sphingomyelin (D18:1/14:0) (MAR10323)
   Sm (D18:1/14:0), Sphingomyelin [extracellular] <-> Sm (D18:1/14:0), Sphingomyelin [boundary]

517. Exchange of Sphingomyelin (D18:1/15:0) (MAR10324)
   Sm (D18:1/15:0), Sphingomyelin [extracellular] <-> Sm (D18:1/15:0), Sphingomyelin [boundary]

518. Exchange of Sphingomyelin (D18:1/16:0) (MAR10325)
   Sm (D18:1/16:0), Sphingomyelin [extracellular] <-> Sm (D18:1/16:0), Sphingomyelin [boundary]

519. Exchange of Sphingomyelin (D18:1/16:1) (MAR10326)
   Sm (D18:1/16:1), Sphingomyelin [extracellular] <-> Sm (D18:1/16:1), Sphingomyelin [boundary]

520. Exchange of Sphingomyelin (D18:1/17:0) (MAR10327)
   Sm (D18:1/17:0), Sphingomyelin [extracellular] <-> Sm (D18:1/17:0), Sphingomyelin [boundary]

521. Exchange of Sphingomyelin (D18:1/18:0) (MAR10328)
   Sm (D18:1/18:0), Sphingomyelin [extracellular] <-> Sm (D18:1/18:0), Sphingomyelin [boundary]

522. Exchange of Sphingomyelin (D18:1/18:1) (MAR10329)
   Sm (D18:1/18:1), Sphingomyelin [extracellular] <-> Sm (D18:1/18:1), Sphingomyelin [boundary]

523. Exchange of Sphingomyelin (D18:1/20:0) (MAR10330)
   Sm (D18:1/20:0), Sphingomyelin [extracellular] <-> Sm (D18:1/20:0), Sphingomyelin [boundary]

524. Exchange of Sphingomyelin (D18:1/20:1) (MAR10331)
   Sm (D18:1/20:1), Sphingomyelin [extracellular] <-> Sm (D18:1/20:1), Sphingomyelin [boundary]

525. Exchange of Sphingomyelin (D18:1/21:0) (MAR10332)
   Sm (D18:1/21:0), Sphingomyelin [extracellular] <-> Sm (D18:1/21:0), Sphingomyelin [boundary]

526. Exchange of Sphingomyelin (D18:1/22:0) (MAR10333)
   Sm (D18:1/22:0), Sphingomyelin [extracellular] <-> Sm (D18:1/22:0), Sphingomyelin [boundary]

527. Exchange of Sphingomyelin (D18:1/22:1) (MAR10334)
   Sm (D18:1/22:1), Sphingomyelin [extracellular] <-> Sm (D18:1/22:1), Sphingomyelin [boundary]

528. Exchange of Sphingomyelin (D18:1/23:0) (MAR10335)
   Sm (D18:1/23:0), Sphingomyelin [extracellular] <-> Sm (D18:1/23:0), Sphingomyelin [boundary]

529. Exchange of Sphingomyelin (D18:0/24:0) (MAR10336)
   Sm (D18:0/24:0), Sphingomyelin [extracellular] <-> Sm (D18:0/24:0), Sphingomyelin [boundary]

530. Exchange of Sphingomyelin (D18:0/25:0) (MAR10337)
   Sm (D18:0/25:0), Sphingomyelin [extracellular] <-> Sm (D18:0/25:0), Sphingomyelin [boundary]

531. Exchange of N6, N6, N6-Trimethyl-L-Lysine (MAR10343)
   N6,N6,N6-trimethyl-L-lysine [extracellular] <-> N6,N6,N6-trimethyl-L-lysine [boundary]

532. Exchange of Thromboxane B2 (MAR10346)
   thromboxane B2 [extracellular] <-> thromboxane B2 [boundary]

533. Exchange of W-Hydroxyl Arachidonic Acid (MAR10348)
   10-HETE [extracellular] <-> 10-HETE [boundary]

534. Exchange of 1-Vaccenoyl-Cholesterol, Cholesterol-Ester (18:1, Delta 11) (MAR10349)
   1-Vaccenoyl-Cholesterol, Cholesterol-Ester (18:1, Delta 11) [extracellular] <-> 1-Vaccenoyl-Cholesterol, Cholesterol-Ester (18:1, Delta 11) [boundary]

535. Exchange of 1-Linoleoyl-Cholesterol, Cholesterol-Ester (18:2, Delta 9, 12) (MAR10350)
   1-Linoleoyl-Cholesterol, Cholesterol-Ester (18:2, Delta 9, 12) [extracellular] <-> 1-Linoleoyl-Cholesterol, Cholesterol-Ester (18:2, Delta 9, 12) [boundary]

536. Exchange of 1-Gamma-Linolenoyl-Cholesterol, Cholesterol-Ester (18:3, Delta 6, 9, 12) (MAR10351)
   1-Gamma-Linolenoyl-Cholesterol, Cholesterol-Ester (18:3, Delta 6, 9, 12) [extracellular] <-> 1-Gamma-Linolenoyl-Cholesterol, Cholesterol-Ester (18:3, Delta 6, 9, 12) [boundary]

537. Exchange of Cholesteryl Arachidonate, Cholesterol-Ester (20:4, Delta 5, 8, 11, 14) (MAR10352)
   Cholesteryl Arachidonate, Cholesterol-Ester (20:4, Delta 5,8,11,14) [extracellular] <-> Cholesteryl Arachidonate, Cholesterol-Ester (20:4, Delta 5,8,11,14) [boundary]

538. Exchange of 1-Timnodnoyl-Cholesterol, Cholesterol-Ester (20:5, Delta 5, 8, 11, 14, 17) (MAR10353)
   1-Timnodnoyl-Cholesterol, Cholesterol-Ester (20:5, Delta 5,8,11,14,17) [extracellular] <-> 1-Timnodnoyl-Cholesterol, Cholesterol-Ester (20:5, Delta 5,8,11,14,17) [boundary]

539. Exchange of Cholesteryl Docosahexanoate, Cholesterol-Ester (22:6, Delta 4, 7, 10, 13, 16, 19) (MAR10354)
   Cholesteryl Docosahexanoate, Cholesterol-Ester (22:6, Delta 4,7,10,13,16,19) [extracellular] <-> Cholesteryl Docosahexanoate, Cholesterol-Ester (22:6, Delta 4,7,10,13,16,19) [boundary]

540. Exchange of 5-Amino-4-Oxopentanoate (MAR10428)
   5-aminolevulinate [extracellular] <-> 5-aminolevulinate [boundary]

541. Exchange of 11-Cis-Eicosenoate (MAR10432)
   cis-gondoic acid [extracellular] <-> cis-gondoic acid [boundary]

542. Exchange of Laurate (MAR10434)
   lauric acid [extracellular] <-> lauric acid [boundary]

543. Exchange of Tetradecenoate (N-C14:1) (MAR10442)
   (9E)-tetradecenoic acid [extracellular] <-> (9E)-tetradecenoic acid [boundary]

544. Exchange of Hippurate (Benzoylglycinate) (MAR10474)
   hippurate [extracellular] <-> hippurate [boundary]

545. P-Cresol Exchange (MAR10476)
   P-Cresol [extracellular] <-> P-Cresol [boundary]

546. Exchange of Retinal (MAR10492)
   retinal [extracellular] <-> retinal [boundary]

547. Exchange of Maltotetraose (MAR10493)
   maltotetraose [extracellular] <-> maltotetraose [boundary]

548. Exchange of L-Prolinylglycine (MAR10494)
   L-Prolinylglycine [extracellular] <-> L-Prolinylglycine [boundary]

549. Exchange of AlaArgCys (MAR10497)
   Alanyl-Arginyl-Cysteine [extracellular] <-> Alanyl-Arginyl-Cysteine [boundary]

550. Exchange of AlaArgGly (MAR10498)
   Alanyl-Arginyl-Glycine [extracellular] <-> Alanyl-Arginyl-Glycine [boundary]

551. Exchange of AlaAsnLeu (MAR10499)
   Alanyl-Asparaginyl-Leucine [extracellular] <-> Alanyl-Asparaginyl-Leucine [boundary]

552. Exchange of AlaGlyLys (MAR10500)
   Alanyl-Glycyl-Lysine [extracellular] <-> Alanyl-Glycyl-Lysine [boundary]

553. Exchange of AlaHisAla (MAR10501)
   Alanyl-Histidyl-Alanine [extracellular] <-> Alanyl-Histidyl-Alanine [boundary]

554. Exchange of AlaLysThr (MAR10502)
   Alanyl-Lysine-Threonine [extracellular] <-> Alanyl-Lysine-Threonine [boundary]

555. Exchange of ArgAlaAla (MAR10503)
   Arginyl-Alanyl-Alanine [extracellular] <-> Arginyl-Alanyl-Alanine [boundary]

556. Exchange of ArgAlaPhe (MAR10504)
   Arginyl-Alanine-Phenylalanine [extracellular] <-> Arginyl-Alanine-Phenylalanine [boundary]

557. Exchange of ArgAlaThr (MAR10505)
   Arginyl-Alanyl-Threonine [extracellular] <-> Arginyl-Alanyl-Threonine [boundary]

558. Exchange of ArgArg (MAR10506)
   Arginyl-Arginine [extracellular] <-> Arginyl-Arginine [boundary]

559. Exchange of ArgArgLys (MAR10507)
   Arginyl-Arginyl-Lysine [extracellular] <-> Arginyl-Arginyl-Lysine [boundary]

560. Exchange of ArgArgMet (MAR10508)
   Arginyl-Arginyl-Metheonine [extracellular] <-> Arginyl-Arginyl-Metheonine [boundary]